One subsystem of UTI89 (PaulineGHG/aucomana), a genome-scale metabolic model of an organism or community that the file does not name: 3 reactions and 4 genes.

- H+ + adenine + H2O => ammonium + hypoxanthine in the cytosol. probable adenine deaminase, encoded by UTI89_C4221.
- hypoxanthine + 5-phospho-α-D-ribose 1-diphosphate => IMP + diphosphate in the cytosol. hypoxanthine phosphoribosyltransferase, encoded by (UTI89_C0138) or (UTI89_C0278).
- adenine + 5-phospho-α-D-ribose 1-diphosphate => AMP + diphosphate in the cytosol. adenine phosphoribosyltransferase, encoded by UTI89_C0496.

Genes: UTI89_C4221, UTI89_C0496, UTI89_C0138, UTI89_C0278

Subsystem: adenine salvage